Model Exported from COBRA Toolbox (LucaKristinas/msc-thesis-metabolism-to-ecology): Glycolysis/Gluconeogenesis
Organism: an organism or community that the file does not name
16 reactions and 20 genes.

1. phosphoglycerate mutase, EC 5.4.2.11, 5.4.2.12
   D-Glycerate 2-phosphate <=> 3-Phospho-D-glycerate  (cytosol)
   Genes: G_I3242_08375 or G_I3242_03805 or G_I3242_03340 or G_I3242_06035 or G_I3242_09705

2. phosphoglycerate kinase, EC 2.7.2.3
   ATP + 3-Phospho-D-glycerate <=> ADP + 3-Phospho-D-glyceroyl phosphate  (cytosol)
   Genes: G_I3242_05785

3. glyceraldehyde-3-phosphate dehydrogenase, EC 1.2.1.12
   Phosphate + NAD+ + Glyceraldehyde 3-phosphate <=> H+ + NADH + 3-Phospho-D-glyceroyl phosphate  (cytosol)
   Genes: G_I3242_06485

4. hexokinase (D-fructose:ATP); fructokinase, EC 2.7.1.4
   ATP + D-Fructose => ADP + H+ + D-Fructose 6-phosphate  (cytosol)
   Genes: G_I3242_06600

5. glucose-6-phosphate isomerase, EC 5.3.1.9
   D-Glucose 6-phosphate <=> D-Fructose 6-phosphate  (cytosol)
   Genes: G_I3242_01745

6. Glucose-6-phosphate isomerase, EC 5.3.1.9
   beta-D-glucose 6-phosphate <=> D-Fructose 6-phosphate  (cytosol)
   Genes: G_I3242_01745

7. enolase, EC 4.2.1.11
   D-Glycerate 2-phosphate <=> H2O + Phosphoenolpyruvate  (cytosol)
   Genes: G_I3242_03080

8. pyruvate kinase, EC 2.7.1.40
   ADP + H+ + Phosphoenolpyruvate => ATP + Pyruvate  (cytosol)
   Genes: G_I3242_03260

9. fructose-bisphosphate aldolase, EC 4.1.2.13
   D-Fructose 1,6-bisphosphate <=> Glyceraldehyde 3-phosphate + Dihydroxyacetone phosphate  (cytosol)
   Genes: G_I3242_00495

10. triose-phosphate isomerase, EC 5.3.1.1
   Dihydroxyacetone phosphate <=> Glyceraldehyde 3-phosphate  (cytosol)
   Genes: G_I3242_05780

11. glukokinase/hexokinase (glc-A), EC 2.7.1.2
   ATP + alpha-D-Glucose => ADP + H+ + D-Glucose 6-phosphate  (cytosol)
   Genes: G_I3242_06595 or G_I3242_08180

12. Glucose-6-phosphate isomerase, EC 5.1.3.15, 5.3.1.9
   D-Glucose 6-phosphate <=> beta-D-glucose 6-phosphate  (cytosol)
   Genes: G_I3242_01745 or G_I3242_00855

13. phosphoglucomutase, EC 5.4.2.2
   D-Glucose 1-phosphate <=> D-Glucose 6-phosphate  (cytosol)
   Genes: G_I3242_08505

14. aldose-1-epimerase (glucose), EC 5.1.3.3
   alpha-D-Glucose <=> beta-D-Glucose  (cytosol)
   Genes: G_I3242_06505 or G_I3242_06500

15. glukokinase, EC 2.7.1.2
   ATP + beta-D-Glucose => ADP + H+ + beta-D-glucose 6-phosphate  (cytosol)
   Genes: G_I3242_06595 or G_I3242_08180

16. Polyphosphate glucokinase reversible, EC 2.7.1.63
   Phosphate + alpha-D-Glucose => H2O + D-Glucose 6-phosphate  (cytosol)
   Genes: G_I3242_07330 Closed in the default model.